Metabolic pathways - Streptococcus suivaginalis (part 1 of 3)
KEGG pathway ssuv01100
Organism: Streptococcus suivaginalis (Prokaryotes > Bacteria > Bacilli > Streptococcus)
The steps and any description are KEGG's general ones. This genome's genes are matched to them by orthology.
Only part of this genome's gene assignments is listed here.
Class: Pathway map

Fatty acid biosynthesis, elongation (module M00083, complete in this genome)
(1) Acetyl-[acyl-carrier protein] + Malonyl-[acyl-carrier protein] <=> Acetoacetyl-[acp]. Acetyl-[acyl-carrier protein] + Malonyl-[acyl-carrier protein] <=> Acetoacetyl-[acp] + CO2 + Acyl-carrier protein (R04355, EC 2.3.1.179). Catalysed by 3-oxoacyl-[acyl-carrier-protein] synthase II: fabF (PXH68_01675).
(2) Acetoacetyl-[acp] <=> (3R)-3-Hydroxybutanoyl-[acyl-carrier protein]. Reaction R04533.
(3) (3R)-3-Hydroxybutanoyl-[acyl-carrier protein] <=> But-2-enoyl-[acyl-carrier protein]. (3R)-3-Hydroxybutanoyl-[acyl-carrier protein] <=> But-2-enoyl-[acyl-carrier protein] + H2O (R04428, EC 4.2.1.59). Catalysed by 3-hydroxyacyl-[acyl-carrier-protein] dehydratase: fabZ (PXH68_01685).
(4) But-2-enoyl-[acyl-carrier protein] <=> Butyryl-[acp]. Butyryl-[acp] + NAD+ <=> But-2-enoyl-[acyl-carrier protein] + NADH + H+ (R04429, EC 1.3.1.9). Catalysed by enoyl-[acyl-carrier protein] reductase II: fabK (PXH68_01660).
(5) Butyryl-[acp] + Malonyl-[acyl-carrier protein] <=> 3-Oxohexanoyl-[acp]. Butyryl-[acp] + Malonyl-[acyl-carrier protein] <=> 3-Oxohexanoyl-[acp] + CO2 + Acyl-carrier protein (R04952, EC 2.3.1.179). Catalysed by 3-oxoacyl-[acyl-carrier-protein] synthase II: fabF.
(6) 3-Oxohexanoyl-[acp] <=> (3R)-3-Hydroxyhexanoyl-[acyl-carrier protein]. Reaction R04953.
(7) (3R)-3-Hydroxyhexanoyl-[acyl-carrier protein] <=> trans-Hex-2-enoyl-[acp]. (3R)-3-Hydroxyhexanoyl-[acyl-carrier protein] <=> trans-Hex-2-enoyl-[acp] + H2O (R04954, EC 4.2.1.59). Catalysed by 3-hydroxyacyl-[acyl-carrier-protein] dehydratase: fabZ.
(8) trans-Hex-2-enoyl-[acp] <=> Hexanoyl-[acp]. Hexanoyl-[acp] + NAD+ <=> trans-Hex-2-enoyl-[acp] + NADH + H+ (R04955, EC 1.3.1.9). Catalysed by enoyl-[acyl-carrier protein] reductase II: fabK.
(9) Hexanoyl-[acp] + Malonyl-[acyl-carrier protein] <=> 3-Oxooctanoyl-[acp]. Hexanoyl-[acp] + Malonyl-[acyl-carrier protein] <=> 3-Oxooctanoyl-[acp] + CO2 + Acyl-carrier protein (R04957, EC 2.3.1.179). Catalysed by 3-oxoacyl-[acyl-carrier-protein] synthase II: fabF.
(10) 3-Oxooctanoyl-[acp] <=> (3R)-3-Hydroxyoctanoyl-[acyl-carrier protein]. Reaction R04536.
(11) (3R)-3-Hydroxyoctanoyl-[acyl-carrier protein] <=> trans-Oct-2-enoyl-[acp]. (3R)-3-Hydroxyoctanoyl-[acyl-carrier protein] <=> trans-Oct-2-enoyl-[acp] + H2O (R04537, EC 4.2.1.59). Catalysed by 3-hydroxyacyl-[acyl-carrier-protein] dehydratase: fabZ.
(12) trans-Oct-2-enoyl-[acp] <=> Octanoyl-[acp]. Octanoyl-[acp] + NAD+ <=> trans-Oct-2-enoyl-[acp] + NADH + H+ (R04958, EC 1.3.1.9). Catalysed by enoyl-[acyl-carrier protein] reductase II: fabK.
(13) Octanoyl-[acp] + Malonyl-[acyl-carrier protein] <=> 3-Oxodecanoyl-[acp]. Octanoyl-[acp] + Malonyl-[acyl-carrier protein] <=> 3-Oxodecanoyl-[acp] + CO2 + Acyl-carrier protein (R04960, EC 2.3.1.179). Catalysed by 3-oxoacyl-[acyl-carrier-protein] synthase II: fabF.
(14) 3-Oxodecanoyl-[acp] <=> (3R)-3-Hydroxydecanoyl-[acyl-carrier protein]. Reaction R04534.
(15) (3R)-3-Hydroxydecanoyl-[acyl-carrier protein] <=> trans-Dec-2-enoyl-[acp]. (3R)-3-Hydroxydecanoyl-[acyl-carrier protein] <=> trans-Dec-2-enoyl-[acp] + H2O (R04535, EC 4.2.1.59). Catalysed by 3-hydroxyacyl-[acyl-carrier-protein] dehydratase: fabZ.
(16) trans-Dec-2-enoyl-[acp] <=> Decanoyl-[acp]. Decanoyl-[acp] + NAD+ <=> trans-Dec-2-enoyl-[acp] + NADH + H+ (R04961, EC 1.3.1.9). Catalysed by enoyl-[acyl-carrier protein] reductase II: fabK.
(17) Decanoyl-[acp] + Malonyl-[acyl-carrier protein] <=> 3-Oxododecanoyl-[acp]. Decanoyl-[acp] + Malonyl-[acyl-carrier protein] <=> 3-Oxododecanoyl-[acp] + CO2 + Acyl-carrier protein (R04963, EC 2.3.1.179). Catalysed by 3-oxoacyl-[acyl-carrier-protein] synthase II: fabF.
(18) 3-Oxododecanoyl-[acp] <=> (3R)-3-Hydroxydodecanoyl-[acyl-carrier protein]. Reaction R04964.
(19) (3R)-3-Hydroxydodecanoyl-[acyl-carrier protein] <=> trans-Dodec-2-enoyl-[acp]. (3R)-3-Hydroxydodecanoyl-[acyl-carrier protein] <=> trans-Dodec-2-enoyl-[acp] + H2O (R04965, EC 4.2.1.59). Catalysed by 3-hydroxyacyl-[acyl-carrier-protein] dehydratase: fabZ.
(20) trans-Dodec-2-enoyl-[acp] <=> Dodecanoyl-[acyl-carrier protein]. Dodecanoyl-[acyl-carrier protein] + NAD+ <=> trans-Dodec-2-enoyl-[acp] + NADH + H+ (R04724, EC 1.3.1.9). Catalysed by enoyl-[acyl-carrier protein] reductase II: fabK.
(21) Dodecanoyl-[acyl-carrier protein] + Malonyl-[acyl-carrier protein] <=> 3-Oxotetradecanoyl-[acp]. Dodecanoyl-[acyl-carrier protein] + Malonyl-[acyl-carrier protein] <=> 3-Oxotetradecanoyl-[acp] + CO2 + Acyl-carrier protein (R04726, EC 2.3.1.179). Catalysed by 3-oxoacyl-[acyl-carrier-protein] synthase II: fabF.
(22) 3-Oxotetradecanoyl-[acp] <=> (3R)-3-Hydroxytetradecanoyl-[acyl-carrier protein]. Reaction R04566.
(23) (3R)-3-Hydroxytetradecanoyl-[acyl-carrier protein] <=> trans-Tetradec-2-enoyl-[acp]. (3R)-3-Hydroxytetradecanoyl-[acyl-carrier protein] <=> trans-Tetradec-2-enoyl-[acp] + H2O (R04568, EC 4.2.1.59). Catalysed by 3-hydroxyacyl-[acyl-carrier-protein] dehydratase: fabZ.
(24) trans-Tetradec-2-enoyl-[acp] <=> Tetradecanoyl-[acp]. Tetradecanoyl-[acp] + NAD+ <=> trans-Tetradec-2-enoyl-[acp] + NADH + H+ (R04966, EC 1.3.1.9). Catalysed by enoyl-[acyl-carrier protein] reductase II: fabK.
(25) Tetradecanoyl-[acp] + Malonyl-[acyl-carrier protein] <=> 3-Oxohexadecanoyl-[acp]. Tetradecanoyl-[acp] + Malonyl-[acyl-carrier protein] <=> 3-Oxohexadecanoyl-[acp] + CO2 + Acyl-carrier protein (R04968, EC 2.3.1.179). Catalysed by 3-oxoacyl-[acyl-carrier-protein] synthase II: fabF.
(26) 3-Oxohexadecanoyl-[acp] <=> (3R)-3-Hydroxypalmitoyl-[acyl-carrier protein]. Reaction R04543.
(27) (3R)-3-Hydroxypalmitoyl-[acyl-carrier protein] <=> trans-Hexadec-2-enoyl-[acp]. (3R)-3-Hydroxypalmitoyl-[acyl-carrier protein] <=> trans-Hexadec-2-enoyl-[acp] + H2O (R04544, EC 4.2.1.59). Catalysed by 3-hydroxyacyl-[acyl-carrier-protein] dehydratase: fabZ.
(28) trans-Hexadec-2-enoyl-[acp] <=> Hexadecanoyl-[acp]. Hexadecanoyl-[acp] + NAD+ <=> trans-Hexadec-2-enoyl-[acp] + NADH + H+ (R04969, EC 1.3.1.9). Catalysed by enoyl-[acyl-carrier protein] reductase II: fabK.

Valine/isoleucine biosynthesis, pyruvate => valine / 2-oxobutanoate => isoleucine (module M00019, complete in this genome)
(1) Pyruvate <=> (S)-2-Acetolactate. (S)-2-Acetolactate + CO2 <=> 2 Pyruvate (R00226, EC 2.2.1.6). Catalysed by acetolactate synthase I/III small subunit: ilvN (PXH68_07875).
(2) (S)-2-Acetolactate <=> 3-Hydroxy-3-methyl-2-oxobutanoic acid (R05071, EC 1.1.1.86). Catalysed by ketol-acid reductoisomerase: ilvC (PXH68_07870).
(3) 3-Hydroxy-3-methyl-2-oxobutanoic acid => (R)-2,3-Dihydroxy-3-methylbutanoate. (R)-2,3-Dihydroxy-3-methylbutanoate + NADP+ <=> 3-Hydroxy-3-methyl-2-oxobutanoic acid + NADPH + H+ (R04440, EC 1.1.1.86). Catalysed by ketol-acid reductoisomerase: ilvC.
- Alternative to steps 2-3: (S)-2-Acetolactate => (R)-2,3-Dihydroxy-3-methylbutanoate. (R)-2,3-Dihydroxy-3-methylbutanoate + NADP+ <=> (S)-2-Acetolactate + NADPH + H+ (R04439, EC 1.1.1.86). Catalysed by ketol-acid reductoisomerase: ilvC.
(4) (R)-2,3-Dihydroxy-3-methylbutanoate <=> 3-Methyl-2-oxobutanoic acid. (R)-2,3-Dihydroxy-3-methylbutanoate <=> 3-Methyl-2-oxobutanoic acid + H2O (R04441, EC 4.2.1.9). Catalysed by dihydroxy-acid dehydratase: ilvD (PXH68_07900).
(5) 3-Methyl-2-oxobutanoic acid <=> L-Valine. Reaction R01214.
(6) New starting compound: 2-Oxobutanoate <=> (S)-2-Aceto-2-hydroxybutanoate. Pyruvate + 2-Oxobutanoate <=> (S)-2-Aceto-2-hydroxybutanoate + CO2 (R08648, EC 2.2.1.6). Catalysed by acetolactate synthase I/III small subunit: ilvN.
(7) (S)-2-Aceto-2-hydroxybutanoate <=> (R)-3-Hydroxy-3-methyl-2-oxopentanoate (R05069, EC 1.1.1.86). Catalysed by ketol-acid reductoisomerase: ilvC.
(8) (R)-3-Hydroxy-3-methyl-2-oxopentanoate => (R)-2,3-Dihydroxy-3-methylpentanoate. (R)-2,3-Dihydroxy-3-methylpentanoate + NADP+ <=> (R)-3-Hydroxy-3-methyl-2-oxopentanoate + NADPH + H+ (R05068, EC 1.1.1.86). Catalysed by ketol-acid reductoisomerase: ilvC.
(9) (R)-2,3-Dihydroxy-3-methylpentanoate <=> (S)-3-Methyl-2-oxopentanoic acid. (R)-2,3-Dihydroxy-3-methylpentanoate <=> (S)-3-Methyl-2-oxopentanoic acid + H2O (R05070, EC 4.2.1.9). Catalysed by dihydroxy-acid dehydratase: ilvD.
(10) (S)-3-Methyl-2-oxopentanoic acid <=> L-Isoleucine. Reaction R02199.

De novo purine biosynthesis, PRPP + glutamine => IMP (module M00048, complete in this genome)
(1) 5-Phospho-alpha-D-ribose 1-diphosphate + L-Glutamine <=> 5-Phosphoribosylamine. 5-Phosphoribosylamine + Diphosphate + L-Glutamate <=> L-Glutamine + 5-Phospho-alpha-D-ribose 1-diphosphate + H2O (R01072, EC 2.4.2.14). Catalysed by amidophosphoribosyltransferase: purF (PXH68_00235).
(2) 5-Phosphoribosylamine <=> 5'-Phosphoribosylglycinamide. ATP + 5-Phosphoribosylamine + Glycine <=> ADP + Orthophosphate + 5'-Phosphoribosylglycinamide (R04144, EC 6.3.4.13). Catalysed by phosphoribosylamine---glycine ligase: purD (PXH68_00275).
(3) 5'-Phosphoribosylglycinamide <=> 5'-Phosphoribosyl-N-formylglycinamide. 10-Formyltetrahydrofolate + 5'-Phosphoribosylglycinamide <=> Tetrahydrofolate + 5'-Phosphoribosyl-N-formylglycinamide (R04325, EC 2.1.2.2). Catalysed by phosphoribosylglycinamide formyltransferase 1: purN (PXH68_00245).
(4) 5'-Phosphoribosyl-N-formylglycinamide <=> 2-(Formamido)-N1-(5'-phosphoribosyl)acetamidine. Reaction R04463.
(5) 2-(Formamido)-N1-(5'-phosphoribosyl)acetamidine <=> Aminoimidazole ribotide. ATP + 2-(Formamido)-N1-(5'-phosphoribosyl)acetamidine <=> ADP + Orthophosphate + Aminoimidazole ribotide (R04208, EC 6.3.3.1). Catalysed by phosphoribosylformylglycinamidine cyclo-ligase: purM (PXH68_00240).
(6) Aminoimidazole ribotide <=> 5-Carboxyamino-1-(5-phospho-D-ribosyl)imidazole. ATP + Aminoimidazole ribotide + HCO3- <=> ADP + Orthophosphate + 5-Carboxyamino-1-(5-phospho-D-ribosyl)imidazole (R07404, EC 6.3.4.18). Catalysed by 5-(carboxyamino)imidazole ribonucleotide synthase: purK (PXH68_00285).
(7) 5-Carboxyamino-1-(5-phospho-D-ribosyl)imidazole <=> 1-(5-Phospho-D-ribosyl)-5-amino-4-imidazolecarboxylate (R07405, EC 5.4.99.18). Catalysed by 5-(carboxyamino)imidazole ribonucleotide mutase: purE (PXH68_00280).
(8) 1-(5-Phospho-D-ribosyl)-5-amino-4-imidazolecarboxylate <=> 1-(5'-Phosphoribosyl)-5-amino-4-(N-succinocarboxamide)-imidazole. Reaction R04591.
(9) 1-(5'-Phosphoribosyl)-5-amino-4-(N-succinocarboxamide)-imidazole <=> 1-(5'-Phosphoribosyl)-5-amino-4-imidazolecarboxamide. 1-(5'-Phosphoribosyl)-5-amino-4-(N-succinocarboxamide)-imidazole <=> Fumarate + 1-(5'-Phosphoribosyl)-5-amino-4-imidazolecarboxamide (R04559, EC 4.3.2.2). Catalysed by adenylosuccinate lyase: purB (PXH68_00300).
(10) 1-(5'-Phosphoribosyl)-5-amino-4-imidazolecarboxamide <=> 1-(5'-Phosphoribosyl)-5-formamido-4-imidazolecarboxamide. 10-Formyltetrahydrofolate + 1-(5'-Phosphoribosyl)-5-amino-4-imidazolecarboxamide <=> Tetrahydrofolate + 1-(5'-Phosphoribosyl)-5-formamido-4-imidazolecarboxamide (R04560, EC 2.1.2.3). Catalysed by phosphoribosylaminoimidazolecarboxamide formyltransferase / IMP cyclohydrolase: purH (PXH68_00255).
(11) 1-(5'-Phosphoribosyl)-5-formamido-4-imidazolecarboxamide <=> IMP. IMP + H2O <=> 1-(5'-Phosphoribosyl)-5-formamido-4-imidazolecarboxamide (R01127, EC 3.5.4.10). Catalysed by phosphoribosylaminoimidazolecarboxamide formyltransferase / IMP cyclohydrolase: purH.

Deoxyribonucleotide biosynthesis, ADP/GDP/CDP/UDP => dATP/dGTP/dCTP/dUTP (module M00053, complete in this genome)
(1) ADP <=> dADP. dADP + Thioredoxin disulfide + H2O <=> Thioredoxin + ADP (R02017, EC 1.17.4.1). Catalysed by ribonucleoside-diphosphate reductase alpha chain: nrdE (PXH68_05785); ribonucleoside-diphosphate reductase beta chain: nrdF (PXH68_05790).
(2) dADP <=> dATP. ATP + dADP <=> ADP + dATP (R01137, EC 2.7.4.6). Catalysed by nucleoside-diphosphate kinase: ndk (PXH68_03745).
(3) New starting compound: GDP <=> dGDP. dGDP + Thioredoxin disulfide + H2O <=> GDP + Thioredoxin (R02019, EC 1.17.4.1). Catalysed by ribonucleoside-diphosphate reductase alpha chain: nrdE; ribonucleoside-diphosphate reductase beta chain: nrdF.
(4) dGDP <=> dGTP. ATP + dGDP <=> ADP + dGTP (R01857, EC 2.7.4.6). Catalysed by nucleoside-diphosphate kinase: ndk.
(5) New starting compound: CDP <=> dCDP. dCDP + Thioredoxin disulfide + H2O <=> Thioredoxin + CDP (R02024, EC 1.17.4.1). Catalysed by ribonucleoside-diphosphate reductase alpha chain: nrdE; ribonucleoside-diphosphate reductase beta chain: nrdF.
(6) dCDP <=> dCTP. ATP + dCDP <=> ADP + dCTP (R02326, EC 2.7.4.6). Catalysed by nucleoside-diphosphate kinase: ndk.
(7) New starting compound: UDP <=> dUDP. dUDP + Thioredoxin disulfide + H2O <=> Thioredoxin + UDP (R02018, EC 1.17.4.1). Catalysed by ribonucleoside-diphosphate reductase alpha chain: nrdE; ribonucleoside-diphosphate reductase beta chain: nrdF.
(8) dUDP <=> dUTP. ATP + dUDP <=> ADP + dUTP (R02331, EC 2.7.4.6). Catalysed by nucleoside-diphosphate kinase: ndk.

Citrate cycle, first carbon oxidation, oxaloacetate => 2-oxoglutarate (module M00010, complete in this genome)
(1) Oxaloacetate + Acetyl-CoA <=> Citrate. Citrate + CoA <=> Acetyl-CoA + H2O + Oxaloacetate (R00351, EC 2.3.3.5). Catalysed by 2-methylcitrate synthase: PXH68_05770.
(2) Citrate <=> Isocitrate. Citrate <=> cis-Aconitate + H2O (R01325, EC 4.2.1.3). Catalysed by aconitate hydratase A / 2-methylisocitrate dehydratase: acnA (PXH68_05775). Then: Isocitrate <=> cis-Aconitate + H2O (R01900, EC 4.2.1.3). Catalysed by aconitate hydratase A / 2-methylisocitrate dehydratase: acnA. Alternatively: Citrate <=> Isocitrate (R01324, EC 4.2.1.3). Catalysed by aconitate hydratase A / 2-methylisocitrate dehydratase: acnA.
(3) Isocitrate <=> 2-Oxoglutarate. Isocitrate + NADP+ <=> Oxalosuccinate + NADPH + H+ (R01899, EC 1.1.1.42). Catalysed by isocitrate dehydrogenase: icd (PXH68_05765). Then: Oxalosuccinate <=> 2-Oxoglutarate + CO2 (R00268, EC 1.1.1.42). Catalysed by isocitrate dehydrogenase: icd. Alternatively: Isocitrate + NADP+ <=> 2-Oxoglutarate + CO2 + NADPH + H+ (R00267, EC 1.1.1.42). Catalysed by isocitrate dehydrogenase: icd.

UDP-MurNAc biosynthesis, Fru-6P => UDP-MurNAc (module M00995, complete in this genome)
(1) D-Fructose 6-phosphate <=> D-Glucosamine 6-phosphate. L-Glutamine + D-Fructose 6-phosphate <=> L-Glutamate + D-Glucosamine 6-phosphate (R00768, EC 2.6.1.16). Catalysed by glutamine---fructose-6-phosphate transaminase (isomerizing): glmS (PXH68_03585).
(2) D-Glucosamine 6-phosphate <=> alpha-D-Glucosamine 1-phosphate. alpha-D-Glucosamine 1-phosphate <=> D-Glucosamine 6-phosphate (R02060, EC 5.4.2.10). Catalysed by phosphoglucosamine mutase: glmM (PXH68_03295).
(3) alpha-D-Glucosamine 1-phosphate <=> N-Acetyl-alpha-D-glucosamine 1-phosphate. Acetyl-CoA + alpha-D-Glucosamine 1-phosphate <=> CoA + N-Acetyl-alpha-D-glucosamine 1-phosphate (R05332, EC 2.3.1.157). Catalysed by bifunctional UDP-N-acetylglucosamine pyrophosphorylase / glucosamine-1-phosphate N-acetyltransferase: glmU (PXH68_06845).
(4) N-Acetyl-alpha-D-glucosamine 1-phosphate <=> UDP-N-acetyl-alpha-D-glucosamine. UTP + N-Acetyl-alpha-D-glucosamine 1-phosphate <=> Diphosphate + UDP-N-acetyl-alpha-D-glucosamine (R00416, EC 2.7.7.23). Catalysed by bifunctional UDP-N-acetylglucosamine pyrophosphorylase / glucosamine-1-phosphate N-acetyltransferase: glmU.
(5) UDP-N-acetyl-alpha-D-glucosamine <=> UDP-N-acetyl-3-(1-carboxyvinyl)-D-glucosamine. Phosphoenolpyruvate + UDP-N-acetyl-alpha-D-glucosamine <=> UDP-N-acetyl-3-(1-carboxyvinyl)-D-glucosamine + Orthophosphate (R00660, EC 2.5.1.7). Catalysed by UDP-N-acetylglucosamine 1-carboxyvinyltransferase: PXH68_02600.
(6) UDP-N-acetyl-3-(1-carboxyvinyl)-D-glucosamine <=> UDP-N-acetylmuramate. UDP-N-acetylmuramate + NAD+ <=> UDP-N-acetyl-3-(1-carboxyvinyl)-D-glucosamine + NADH + H+ (R03191, EC 1.3.1.98). Catalysed by UDP-N-acetylmuramate dehydrogenase: murB (PXH68_04755). Alternatively: UDP-N-acetylmuramate + NADP+ <=> UDP-N-acetyl-3-(1-carboxyvinyl)-D-glucosamine + NADPH + H+ (R03192, EC 1.3.1.98). Catalysed by UDP-N-acetylmuramate dehydrogenase: murB.

Glycolysis (Embden-Meyerhof pathway), glucose => pyruvate (module M00001, complete in this genome)
(1) alpha-D-Glucose <=> alpha-D-Glucose 6-phosphate. Reaction R01786 or R02189 or R09085.
(2) alpha-D-Glucose 6-phosphate <=> D-Fructose 6-phosphate. Reaction R13199.
(3) D-Fructose 6-phosphate <=> D-Fructose 1,6-bisphosphate. ATP + D-Fructose 6-phosphate <=> ADP + D-Fructose 1,6-bisphosphate (R00756, EC 2.7.1.11). Catalysed by 6-phosphofructokinase 1: pfkA (PXH68_03560).
(4) D-Fructose 1,6-bisphosphate <=> Glycerone phosphate + D-Glyceraldehyde 3-phosphate. Reaction R01068.
(5) Glycerone phosphate <=> D-Glyceraldehyde 3-phosphate. D-Glyceraldehyde 3-phosphate <=> Glycerone phosphate (R01015, EC 5.3.1.1). Catalysed by triosephosphate isomerase (TIM): tpiA (PXH68_02805).
(6) D-Glyceraldehyde 3-phosphate <=> 3-Phospho-D-glyceroyl phosphate. D-Glyceraldehyde 3-phosphate + Orthophosphate + NAD+ <=> 3-Phospho-D-glyceroyl phosphate + NADH + H+ (R01061, EC 1.2.1.12). Catalysed by glyceraldehyde 3-phosphate dehydrogenase (phosphorylating): gap (PXH68_00760).
(7) 3-Phospho-D-glyceroyl phosphate <=> 3-Phospho-D-glycerate. Reaction R01512.
(8) 3-Phospho-D-glycerate <=> 2-Phospho-D-glycerate. 2-Phospho-D-glycerate <=> 3-Phospho-D-glycerate (R01518, EC 5.4.2.11). Catalysed by 2,3-bisphosphoglycerate-dependent phosphoglycerate mutase: PXH68_02485.
(9) 2-Phospho-D-glycerate <=> Phosphoenolpyruvate. 2-Phospho-D-glycerate <=> Phosphoenolpyruvate + H2O (R00658, EC 4.2.1.11). Catalysed by enolase 1/2/3: eno (PXH68_03180).
(10) Phosphoenolpyruvate <=> Pyruvate. ATP + Pyruvate <=> ADP + Phosphoenolpyruvate (R00200, EC 2.7.1.40). Catalysed by pyruvate kinase: pyk (PXH68_03565).

Guanine ribonucleotide biosynthesis, IMP => GDP,GTP (module M00050, complete in this genome)
(1) IMP <=> Xanthosine 5'-phosphate. IMP + NAD+ + H2O <=> Xanthosine 5'-phosphate + NADH + H+ (R01130, EC 1.1.1.205). Catalysed by IMP dehydrogenase: guaB (PXH68_09785).
(2) Xanthosine 5'-phosphate <=> GMP. ATP + Xanthosine 5'-phosphate + Ammonia <=> AMP + Diphosphate + GMP (R01230, EC 6.3.5.2). Catalysed by GMP synthase (glutamine-hydrolysing): guaA (PXH68_04640). Alternatively: ATP + Xanthosine 5'-phosphate + L-Glutamine + H2O <=> AMP + Diphosphate + GMP + L-Glutamate (R01231, EC 6.3.5.2). Catalysed by GMP synthase (glutamine-hydrolysing): guaA.
(3) GMP <=> GDP. ATP + GMP <=> ADP + GDP (R00332, EC 2.7.4.8). Catalysed by guanylate kinase: gmk (PXH68_02035).
(4) GDP <=> GTP. ATP + GDP <=> ADP + GTP (R00330, EC 2.7.4.6). Catalysed by nucleoside-diphosphate kinase: ndk.

Coenzyme A biosynthesis, pantothenate => CoA (module M00120, complete in this genome)
(1) Pantothenate <=> D-4'-Phosphopantothenate. ATP + Pantothenate <=> ADP + D-4'-Phosphopantothenate (R03018, EC 2.7.1.33). Catalysed by type I pantothenate kinase: coaA (PXH68_05045).
(2) D-4'-Phosphopantothenate <=> (R)-4'-Phosphopantothenoyl-L-cysteine. Reaction R04230 or R04231.
(3) (R)-4'-Phosphopantothenoyl-L-cysteine <=> Pantetheine 4'-phosphate. (R)-4'-Phosphopantothenoyl-L-cysteine <=> Pantetheine 4'-phosphate + CO2 (R03269, EC 4.1.1.36). Catalysed by phosphopantothenoylcysteine decarboxylase: coaC (PXH68_04895).
(4) Pantetheine 4'-phosphate <=> Dephospho-CoA. ATP + Pantetheine 4'-phosphate <=> Diphosphate + Dephospho-CoA (R03035, EC 2.7.7.3). Catalysed by pantetheine-phosphate adenylyltransferase: coaD (PXH68_07060).
(5) Dephospho-CoA <=> CoA. ATP + Dephospho-CoA <=> ADP + CoA (R00130, EC 2.7.1.24). Catalysed by dephospho-CoA kinase: coaE (PXH68_06600).

dTDP-L-Rha biosynthesis, Glc-1P => dTDP-L-Rha (module M00793, complete in this genome)
(1) D-Glucose 1-phosphate <=> dTDP-glucose. dTTP + D-Glucose 1-phosphate <=> Diphosphate + dTDP-glucose (R02328, EC 2.7.7.24). Catalysed by glucose-1-phosphate thymidylyltransferase: rfbA (PXH68_05420).
(2) dTDP-glucose <=> dTDP-4-oxo-6-deoxy-D-glucose. dTDP-glucose <=> dTDP-4-oxo-6-deoxy-D-glucose + H2O (R06513, EC 4.2.1.46). Catalysed by dTDP-glucose 4,6-dehydratase: rfbB (PXH68_05405).
(3) dTDP-4-oxo-6-deoxy-D-glucose <=> dTDP-4-dehydro-beta-L-rhamnose (R06514, EC 5.1.3.13). Catalysed by dTDP-4-dehydrorhamnose 3,5-epimerase: PXH68_05415.
(4) dTDP-4-dehydro-beta-L-rhamnose <=> dTDP-L-rhamnose. dTDP-L-rhamnose + NADP+ <=> dTDP-4-dehydro-beta-L-rhamnose + NADPH + H+ (R02777, EC 1.1.1.133). Catalysed by dTDP-4-dehydrorhamnose reductase: rfbD (PXH68_05400).

Pyrimidine deoxyribonucleotide biosynthesis, UDP => dTTP (module M00938, complete in this genome)
(1) UDP <=> dUDP. Reaction R02018 (nrdE, nrdF), as in step 7 of module M00053.
(2) dUDP <=> dUTP. Reaction R02331 (ndk), as in step 8 of module M00053.
(3) dUTP <=> dUMP. Reaction R02100.
(4) dUMP <=> dTMP. Reaction R02101 or R06613.
(5) dTMP <=> dTDP. ATP + dTMP <=> ADP + dTDP (R02094, EC 2.7.4.9). Catalysed by dTMP kinase: tmk (PXH68_05965).
(6) dTDP <=> dTTP. ATP + dTDP <=> ADP + dTTP (R02093, EC 2.7.4.6). Catalysed by nucleoside-diphosphate kinase: ndk.

Leucine biosynthesis, 2-oxoisovalerate => 2-oxoisocaproate (module M00432, complete in this genome)
(1) 3-Methyl-2-oxobutanoic acid + Acetyl-CoA <=> alpha-Isopropylmalate. Reaction R01213.
(2) alpha-Isopropylmalate => (2R,3S)-3-Isopropylmalate. alpha-Isopropylmalate <=> 2-Isopropylmaleate + H2O (R03968, EC 4.2.1.33). Catalysed by 3-isopropylmalate/(R)-2-methylmalate dehydratase large subunit: leuC (PXH68_02540); 3-isopropylmalate/(R)-2-methylmalate dehydratase small subunit: leuD (PXH68_02545). Then: (2R,3S)-3-Isopropylmalate <=> 2-Isopropylmaleate + H2O (R04001, EC 4.2.1.33). Catalysed by 3-isopropylmalate/(R)-2-methylmalate dehydratase large subunit: leuC; 3-isopropylmalate/(R)-2-methylmalate dehydratase small subunit: leuD.
(3) (2R,3S)-3-Isopropylmalate <=> 4-Methyl-2-oxopentanoate. (2R,3S)-3-Isopropylmalate + NAD+ <=> (2S)-2-Isopropyl-3-oxosuccinate + NADH + H+ (R04426, EC 1.1.1.85). Catalysed by 3-isopropylmalate dehydrogenase: leuB (PXH68_02530). Then: 4-Methyl-2-oxopentanoate + CO2 <=> (2S)-2-Isopropyl-3-oxosuccinate (R01652). Non-enzymatic.

Glycogen biosynthesis, glucose-1P => glycogen/starch (module M00854, complete in this genome)
(1) D-Glucose 1-phosphate <=> UDP-glucose. UTP + D-Glucose 1-phosphate <=> Diphosphate + UDP-glucose (R00289, EC 2.7.7.9). Catalysed by UTP--glucose-1-phosphate uridylyltransferase: galU (PXH68_08835).
(2) UDP-glucose <=> Amylose. Reaction R00292.
(3) From the substrate of step 1: D-Glucose 1-phosphate <=> ADP-glucose. Reaction R00948.
(4) ADP-glucose <=> Amylose. ADP-glucose + Amylose <=> ADP + Amylose (R02421, EC 2.4.1.21). Catalysed by starch synthase: glgA (PXH68_03905).
(5) Amylose <=> Starch (R02110, EC 2.4.1.18). Catalysed by 1,4-alpha-glucan branching enzyme: glgB (PXH68_03900).

Cysteine biosynthesis, serine => cysteine (module M00021, complete in this genome)
(1) L-Serine <=> O-Acetyl-L-serine. L-Serine + Acetyl-CoA <=> O-Acetyl-L-serine + CoA (R00586, EC 2.3.1.30). Catalysed by serine O-acetyltransferase: cysE (PXH68_08190).
(2) O-Acetyl-L-serine + Hydrogen sulfide <=> L-Cysteine. O-Acetyl-L-serine + Hydrogen sulfide <=> L-Cysteine + Acetate (R00897, EC 2.5.1.47). Catalysed by cysteine synthase: cysK (PXH68_02095).

Adenine ribonucleotide biosynthesis, IMP => ADP,ATP (module M00049, complete in this genome)
(1) IMP <=> N6-(1,2-Dicarboxyethyl)-AMP. Reaction R01135.
(2) N6-(1,2-Dicarboxyethyl)-AMP <=> AMP. N6-(1,2-Dicarboxyethyl)-AMP <=> Fumarate + AMP (R01083, EC 4.3.2.2). Catalysed by adenylosuccinate lyase: purB.
(3) AMP => ADP. Reaction R00127 or R00333.
(4) ADP <=> ATP. ATP + NDP <=> ADP + Nucleoside triphosphate (R00331, EC 2.7.4.6). Catalysed by nucleoside-diphosphate kinase: ndk.

Proline biosynthesis, glutamate => proline (module M00015, complete in this genome)
(1) L-Glutamate <=> L-Glutamyl 5-phosphate. ATP + L-Glutamate <=> ADP + L-Glutamyl 5-phosphate (R00239, EC 2.7.2.11). Catalysed by glutamate 5-kinase: proB (PXH68_02900).
(2) L-Glutamyl 5-phosphate <=> L-Glutamate 5-semialdehyde. Reaction R03313.
(3) L-Glutamate 5-semialdehyde <=> (S)-1-Pyrroline-5-carboxylate. L-Glutamate 5-semialdehyde <=> (S)-1-Pyrroline-5-carboxylate + H2O (R03314). Non-enzymatic.
